One subsystem of SRR9275538.asm1 (Gibbons-Lab/2021_microbiome_course_data), a genome-scale metabolic model of an organism or community that the file does not name: 5 reactions and 3 genes.
The model file names no subsystems; reactions are grouped by the subsystem or pathway that their identifiers have in BiGG, VMH, KEGG or MetaCyc, so a group may be only a fragment of its pathway.

1. Dihydrofolate:NAD+ oxidoreductase, EC 1.5.1.3
   Folate + H+ + NADH → 7,8-Dihydrofolate + NAD+  (cytosol)
   Genes: k141_72_102

2. Dihydroneopterin aldolase
   Dihydroneopterin → 2 Amino 4 hydroxy 6 hydroxymethyl 7 8 dihydropteridine + Glycolaldehyde  (cytosol)
   Genes: k141_72_123

3. Dihydropteroate synthase
   2 Amino 4 hydroxy 6 hydroxymethyl 7 8 dihydropteridine + 4-Aminobenzoate → Dihydropteroate + H2O  (cytosol)
   Genes: k141_72_122

4. 5,6,7,8-Tetrahydrofolate:NAD+ oxidoreductase, EC 1.5.1.3
   Folate + 2 H+ + 2 NADH → 2 NAD+ + 5,6,7,8-Tetrahydrofolate  (cytosol)
   Genes: k141_72_102

5. 5,6,7,8-Tetrahydrofolate:NADP+ oxidoreductase, EC 1.5.1.3
   Folate + 2 H+ + 2 NADPH → 2 NADP+ + 5,6,7,8-Tetrahydrofolate  (cytosol)
   Genes: k141_72_102

Subsystem: Folate biosynthesis